Purine catabolism in Bifidobacterium longum subsp. infantis
Subsystem of Bifidobacterium longum infantis ATCC 15697 (SysBioengLab/iLR578), a genome-scale metabolic model of Bifidobacterium longum subsp. infantis. It holds 7 reactions and 10 genes.

- 5-amino-1-(5-phospho-D-ribosyl)imidazole-4-carboxylate + H+ → 5-amino-1-(5-phospho-D-ribosyl)imidazole + CO2 in the cytosol. 5aizc decarboxylase (EC 4.1.1.21), encoded by Blon_1980 and Blon_1981.
- Adenosine + H2O → Adenine + D-ribose in the cytosol. adenosine hydrolase (EC 3.2.2.8), encoded by Blon_2007 or Blon_0373 or Blon_0638 or Blon_0784.
- 5-Hydroxy-2-oxo-4-ureido-2,5-dihydro-1H-imidazole-5-carboxylate + H+ → (R)-Allantoin + CO2 in the cytosol. R06605 (unclear reaction, KEGG), no gene assigned.
- 5-Hydroxy-2-oxo-4-ureido-2,5-dihydro-1H-imidazole-5-carboxylate + H+ → Allantoin + CO2 in the cytosol. 2-oxo-4-hydroxy-4-carboxy-5-ureidoimidazoline decarboxylase (EC 4.1.1.97), no gene assigned.
- 5-Hydroxyisourate + H2O ⇌ Allantoin + CO2 in the cytosol. RE3352C, no gene assigned.
- H2O + IMP → Inosine + phosphate in the cytosol. 5-Nucleotidase (IMP) (EC 3.1.3.5, 3.1.3.99), encoded by Blon_2163 or Blon_0703.
- 5-Phospho-alpha-D-ribose 1-diphosphate + Xanthine → Diphosphate + Xanthosine 5-phosphate in the cytosol. xanthine phosphoribosyltransferase (EC 2.4.2.22, 2.4.2.8), encoded by Blon_1617 or Blon_0548.